370_genome (pavan-kumar-s/community_modelling): acetaldehyde biosynthesis I
Organism: an organism or community that the file does not name
17 reactions and 2 genes.

1. Ethanol:NAD+ oxidoreductase (rxn00543_c0), EC 1.1.1.1
   NAD + Ethanol <=> H+ + NADH + Acetaldehyde  (cytosol)
   Genes: NODE_2_349092_348025

2. Glycerol:NAD+ oxidoreductase (rxn00763_c0), EC 1.1.1.1
   NAD + Glycerol <=> H+ + NADH + D-Glyceraldehyde  (cytosol)
   Genes: NODE_1_1231051_1231869 or NODE_2_349092_348025

3. Retinol:NAD+ oxidoreductase (rxn01530_c0), EC 1.1.1.1
   NAD + Retinol <=> H+ + NADH + Retinal  (cytosol)
   Genes: NODE_2_349092_348025

4. Propane-1,3-diol:NAD+ 1-oxidoreductase (rxn01710_c0), EC 1.1.1.1
   H+ + NADH + Propanal <=> NAD + Optal  (cytosol)
   Genes: NODE_2_349092_348025

5. Phenylethylalcohol:NAD+ oxidoreductase (rxn01902_c0), EC 1.1.1.1
   NAD + 2-phenylethanol <=> H+ + NADH + alpha-Tolualdehyde  (cytosol)
   Genes: NODE_2_349092_348025

6. 4-Hydroxyphenylethanol:NAD+ oxidoreductase (rxn02996_c0), EC 1.1.1.1
   NAD + Tyrosol <=> H+ + NADH + 4-Hydroxyphenylacetaldehyde  (cytosol)
   Genes: NODE_2_349092_348025

7. rxn03282 (rxn03282_c0), EC 1.1.1.1
   NAD + 5beta-Cholestane-3alpha,7alpha,26-triol <=> H+ + NADH + 3alpha,7alpha-Dihydroxy-5beta-cholestan-26-al  (cytosol)
   Genes: NODE_2_349092_348025

8. 3,4-Dihydroxyphenylethyleneglycol:NAD+ oxidoreductase (rxn03333_c0), EC 1.1.1.1
   NAD + 3,4-Dihydroxyphenylethyleneglycol <=> H+ + NADH + 3,4-Dihydroxymandelaldehyde  (cytosol)
   Genes: NODE_2_349092_348025

9. 3-Methylbutanol:NAD(P) oxidoreductase (rxn03955_c0), EC 1.1.1.1
   NAD + Isoamyl alcohol <=> H+ + NADH + 3-Methylbutanal  (cytosol)
   Genes: NODE_2_349092_348025

10. 1-hydroxymethylnaphthalene:NAD+ oxidoreductase (rxn04726_c0), EC 1.1.1.1
   NAD + 1-Naphthalenemethanol <=> H+ + NADH + 1-Naphthaldehyde  (cytosol)
   Genes: NODE_2_349092_348025

11. (2-naphthyl)methanol:NAD+ oxidoreductase (rxn04736_c0), EC 1.1.1.1
   NAD + (2-Naphthyl)methanol <=> H+ + NADH + 2-Naphthaldehyde  (cytosol)
   Genes: NODE_2_349092_348025

12. Trichloroethanol:NAD+ oxidoreductase (rxn04908_c0), EC 1.1.1.1
   H+ + NADH + Chloral hydrate => H2O + NAD + Trichloroethanol  (cytosol)
   Genes: NODE_2_349092_348025

13. alcophosphamide:NAD+ oxidoreductase (rxn11809_c0), EC 1.1.1.1
   H+ + NADH + Aldophosphamide <=> NAD + Alcophosphamide  (cytosol)
   Genes: NODE_2_349092_348025

14. 2-phenyl-1,3-propanediol monocarbamate:NAD+ oxidoreductase (rxn11834_c0), EC 1.1.1.1
   NAD + 2-Phenyl-1,3-propanediol monocarbamate <=> H+ + NADH + 3-Carbamoyl-2-phenylpropionaldehyde  (cytosol)
   Genes: NODE_2_349092_348025

15. 4-hydroxy-5-phenyltetrahydro-1,3-oxazin-2-one:NAD+ oxidoreductase (rxn11838_c0), EC 1.1.1.1
   NAD + 4-Hydroxy-5-phenyltetrahydro-1,3-oxazin-2-one <=> H+ + NADH + 5-Phenyl-1,3-oxazinane-2,4-dione  (cytosol)
   Genes: NODE_2_349092_348025

16. trans-3-Chloro-2-propene-1-ol:NAD+ oxidoreductase (rxn14054_c0), EC 1.1.1.1
   NAD + trans-3-Chloro-2-propene-1-ol <=> H+ + NADH + 3-Chloroallyl aldehyde  (cytosol)
   Genes: NODE_2_349092_348025

17. cis-3-Chloro-2-propene-1-ol:NAD+ oxidoreductase (rxn14089_c0), EC 1.1.1.1
   NAD + cis-3-Chloro-2-propene-1-ol <=> H+ + NADH + cis-3-Chloroallyl aldehyde  (cytosol)
   Genes: NODE_2_349092_348025